Pathway: Protein export - Rhodothermus marinus SG0.5JP17-172
KEGG pathway rmg03060
Organism: Rhodothermus marinus SG0.5JP17-172 (Prokaryotes > Bacteria > Rhodothermota > Rhodothermus)
Projected from a reference pathway through KEGG orthologs, so not all of it need apply to this organism.
Class: Genetic Information Processing > Folding, sorting and degradation

Genes:
* Rhom172_2020: preprotein translocase, SecY subunit [K03076]
* Rhom172_1047: preprotein translocase, SecE subunit [K03073]
* Rhom172_0937: preprotein translocase, SecG subunit [K03075]
* Rhom172_0813: preprotein translocase, YajC subunit [K03210]
* Rhom172_2780: Membrane protein oxaA [K03217]
* Rhom172_0365: Protein translocase subunit secA [K03070; EC 7.4.2.8]
* Rhom172_1851: signal recognition particle protein [K03106; EC 3.6.5.4]
* ffs (Rhom172_R0023): SRP RNA; RNA component of signal recognition particle [K01983]
* Rhom172_2371: signal recognition particle-docking protein FtsY [K03110]
* Rhom172_2510: Sec-independent protein translocase protein tatA/E-like protein [K03116]
* Rhom172_0123: Sec-independent protein translocase, TatC subunit [K03118]
* Rhom172_0823: signal peptidase I [K03100; EC 3.4.21.89]
* Rhom172_0824: signal peptidase I [K03100; EC 3.4.21.89]
* Rhom172_0820: Lipoprotein signal peptidase [K03101; EC 3.4.23.36]
